One subsystem of AGORA2 Acinetobacter baumannii AB0057, a genome-scale metabolic model of Acinetobacter baumannii AB0057, version 2.01: 3 reactions and 1 gene.

1. Myo-Inositol 1-Phosphatase, EC 3.1.3.25
   H2O + 1D-myo-inositol 1-phosphate(2-) -> myo-inositol + phosphate  (cytosol)
   Genes: g.1744.peg.2504

2. Myo-Inositol 3-Phosphatase, EC 3.1.3.25
   H2O + 1D-myo-inositol 3-phosphate(2-) -> myo-inositol + phosphate  (cytosol)
   Genes: g.1744.peg.2504

3. Myo-Inositol 4-Phosphatase, EC 3.1.3.25
   H2O + 1D-myo-inositol 4-phosphate(2-) -> myo-inositol + phosphate  (cytosol)
   Genes: g.1744.peg.2504

Subsystem: Inositol phosphate metabolism